Burkholderia_cepacia_R1808_SEED_model (yw595/SEED): Folate Biosynthesis
Organism: Burkholderia cepacia
16 reactions and 15 genes.

reaction | equation | compartment | EC | gene rule | PMID
GTP 7,8-8,9-dihydrolase | H2O + GTP => Formamidopyrimidine nucleoside triphosphate | cytosol | 3.5.4.16 | (peg.3609) or (peg.6282) or (peg.754) | -
Formamidopyrimidine nucleoside triphosphate 7,8-8,9-dihydrolase | H2O + Formamidopyrimidine nucleoside triphosphate <=> Formate + H+ + 2,5-Diaminopyrimidine nucleoside triphosphate | cytosol | 3.5.4.16 | (peg.3609) or (peg.6282) or (peg.754) | -
GTP 7,8-8,9-dihydrolase | 2,5-Diaminopyrimidine nucleoside triphosphate <=> 2,5-Diamino-6-(5'-triphosphoryl-3',4'-trihydroxy-2'-oxopentyl)- amino-4-oxopyrimidine | cytosol | 3.5.4.16 | (peg.3609) or (peg.6282) or (peg.754) | -
2-Amino-4-hydroxy-6-(erythro-1,2,3-trihydroxypropyl) | 2,5-Diamino-6-(5'-triphosphoryl-3',4'-trihydroxy-2'-oxopentyl)- amino-4-oxopyrimidine => H2O + 7,8-Dihydroneopterin 3'-triphosphate | cytosol | 3.5.4.16 | (peg.3609) or (peg.6282) or (peg.754) | -
2-Amino-4-hydroxy-6-(D-erythro-1,2,3-trihydroxypropyl)-7,8- | Dihydroneopterin <=> Glycolaldehyde + 6-hydroxymethyl dihydropterin | cytosol | 4.1.2.25 | peg.988 | -
ATP:2-amino-4-hydroxy-6-hydroxymethyl-7,8-dihydropteridine | ATP + 6-hydroxymethyl dihydropterin <=> AMP + 2-Amino-4-hydroxy-6-hydroxymethyl-7-8-dihydropteridinediphosphate | cytosol | 2.7.6.3 | peg.4578 | -
2-Amino-4-hydroxy-6-hydroxymethyl-7,8-dihydropteridine- | ABEE + 2-Amino-4-hydroxy-6-hydroxymethyl-7-8-dihydropteridinediphosphate => PPi + Dihydropteroate | cytosol | 2.5.1.15 | peg.4239 | -
2-Amino-4-hydroxy-6-hydroxymethyl-7,8-dihydropteridine:4- | ABEE + 6-hydroxymethyl dihydropterin <=> H2O + Dihydropteroate | cytosol | 2.5.1.15 | peg.4239 | -
7,8-dihydropteroate:L-glutamate ligase (ADP-forming) | ATP + L-Glutamate + Dihydropteroate => ADP + Phosphate + H+ + Dihydrofolate | cytosol | 6.3.2.17 | peg.1840 | -
5,6,7,8-Tetrahydrofolate:NADP+ oxidoreductase | NADP + Tetrahydrofolate <=> NADPH + H+ + Dihydrofolate | cytosol | 1.5.1.3 | (peg.2528) or (peg.3608) | -
Dihydrofolate:NADP+ oxidoreductase | NADP + Dihydrofolate <=> NADPH + H+ + Folate | cytosol | 1.5.1.3 | (peg.2528) or (peg.3608) | -
5,10-Methylenetetrahydrofolate:glycine hydroxymethyltransferase | H2O + Glycine + 5-10-Methylenetetrahydrofolate <=> L-Serine + Tetrahydrofolate | cytosol | 2.1.2.1 | (peg.153) or (peg.1556) or (peg.255) | -
Tetrahydrofolate:L-glutamate gamma-ligase (ADP-forming) | ATP + L-Glutamate + Tetrahydrofolate => ADP + Phosphate + H+ + THF-L-glutamate | cytosol | 6.3.2.17 | peg.1840 | -
5,10-methylenetetrahydrofolate:NADP+ oxidoreductase | NADP + 5-10-Methylenetetrahydrofolate <=> NADPH + 5-10-Methenyltetrahydrofolate | cytosol | 1.5.1.5 | peg.3356 | -
chorismate:L-glutamine aminotransferase | L-Glutamine + Chorismate <=> L-Glutamate + ADC | cytosol | 2.6.1.85 | (peg.3456) or (peg.4581) | -
4-amino-4-deoxychorismate pyruvate-lyase | ADC => Pyruvate + H+ + ABEE | cytosol | 4.1.3.38 | peg.4581 | -

Genes: peg.3609, peg.6282, peg.754, peg.4239, peg.4581, peg.988, peg.153, peg.1556, peg.255, peg.3356, peg.1840, peg.4578, peg.3456, peg.2528, peg.3608